# One carbon pool by folate - Halomonas sp. KO116
KEGG pathway hak00670
Organism: Halomonas sp. KO116 (Prokaryotes > Bacteria > other Gammaproteobacteria > Halomonas)
Genes are placed on KEGG's reference pathway by orthology. The organism may not use every step.
Class: Metabolism > Metabolism of cofactors and vitamins

Betaine biosynthesis, choline => betaine (module M00555, complete in this genome):
Step 1: Choline => Betaine aldehyde. Choline + Acceptor <=> Betaine aldehyde + Reduced acceptor (R01025, EC 1.1.99.1). Catalysed by choline dehydrogenase: KO116_02478.
Step 2: Betaine aldehyde => Betaine. Betaine aldehyde + NAD+ + H2O <=> Betaine + NADH + 2 H+ (R02565, EC 1.2.1.8). Catalysed by betaine-aldehyde dehydrogenase: KO116_00811, KO116_02477. Alternatively: Betaine aldehyde + NADP+ + H2O <=> Betaine + NADPH + 2 H+ (R02566, EC 1.2.1.8). Catalysed by betaine-aldehyde dehydrogenase: KO116_00811, KO116_02477.

C1-unit interconversion, prokaryotes (module M00140, partly present):
Step 1: Tetrahydrofolate <=> 5,10-Methylenetetrahydrofolate. 5,10-Methylenetetrahydrofolate + Glycine + H2O <=> Tetrahydrofolate + L-Serine (R00945, EC 2.1.2.1). Catalysed by glycine hydroxymethyltransferase: KO116_00417, KO116_00438, KO116_00537, KO116_03004.
Step 2: 5,10-Methylenetetrahydrofolate <=> 5,10-Methenyltetrahydrofolate. 5,10-Methylenetetrahydrofolate + NADP+ <=> 5,10-Methenyltetrahydrofolate + NADPH (R01220, EC 1.5.1.5). Catalysed by methylenetetrahydrofolate dehydrogenase (NADP+) / methenyltetrahydrofolate cyclohydrolase: KO116_02284.
Step 3: 5,10-Methenyltetrahydrofolate <=> 10-Formyltetrahydrofolate. 5,10-Methenyltetrahydrofolate + H2O <=> 10-Formyltetrahydrofolate + H+ (R01655, EC 3.5.4.9). Catalysed by methylenetetrahydrofolate dehydrogenase (NADP+) / methenyltetrahydrofolate cyclohydrolase: KO116_02284.
Step 4: 10-Formyltetrahydrofolate <=> Tetrahydrofolate. Reaction R00943. No gene is listed for this step.

Further reactions:
* L-Methionine => S-Adenosyl-L-methionine. Orthophosphate + Diphosphate + S-Adenosyl-L-methionine <=> ATP + L-Methionine + H2O (R00177, EC 2.5.1.6). Catalysed by S-adenosylmethionine synthetase: KO116_04244.
* 5-Methyltetrahydrofolate <=> Tetrahydrofolate. 5-Methyltetrahydrofolate + L-Homocysteine <=> Tetrahydrofolate + L-Methionine (R00946, EC 2.1.1.13). Catalysed by 5-methyltetrahydrofolate--homocysteine methyltransferase: KO116_02230.
* Tetrahydrofolate <=> 5,10-Methylenetetrahydrofolate. [Protein]-S8-aminomethyldihydrolipoyllysine + Tetrahydrofolate <=> Dihydrolipoylprotein + 5,10-Methylenetetrahydrofolate + Ammonia (R04125, EC 2.1.2.10). Catalysed by glycine cleavage system T protein (aminomethyltransferase): KO116_02299.
* 5,10-Methylenetetrahydrofolate <=> Dihydrofolate. dUMP + 5,10-Methylenetetrahydrofolate <=> Dihydrofolate + dTMP (R02101, EC 2.1.1.45). Catalysed by thymidylate synthase: KO116_02967.
* Dihydrofolate <=> Tetrahydrofolate. Tetrahydrofolate + NAD+ <=> Dihydrofolate + NADH + H+ (R00936, EC 1.5.1.3). Catalysed by dihydrofolate reductase: KO116_02966.
* Dihydrofolate <=> Tetrahydrofolate. Tetrahydrofolate + NADP+ <=> Dihydrofolate + NADPH + H+ (R00939, EC 1.5.1.3). Catalysed by dihydrofolate reductase: KO116_02966.
* 5,10-Methylenetetrahydrofolate => 5-Methyltetrahydrofolate. 5-Methyltetrahydrofolate + NAD+ <=> 5,10-Methylenetetrahydrofolate + NADH + H+ (R07168, EC 1.5.1.54). Catalysed by methylenetetrahydrofolate reductase (NADH): KO116_04241.
* 5,10-Methenyltetrahydrofolate => Folinic acid. Folinic acid <=> 5,10-Methenyltetrahydrofolate + H2O (R02300, EC 2.1.2.10). Catalysed by glycine cleavage system T protein (aminomethyltransferase): KO116_02299.
* Folinic acid => 5,10-Methenyltetrahydrofolate. ATP + Folinic acid + H+ <=> ADP + Orthophosphate + 5,10-Methenyltetrahydrofolate (R02301, EC 6.3.3.2). Catalysed by 5-formyltetrahydrofolate cyclo-ligase: KO116_04275.
* 5,10-Methenyltetrahydrofolate => Tetrahydrofolate. 5'-Phosphoribosylglycinamide + 5,10-Methenyltetrahydrofolate + H2O <=> 5'-Phosphoribosyl-N-formylglycinamide + Tetrahydrofolate (R04326, EC 2.1.2.2). Catalysed by phosphoribosylglycinamide formyltransferase 1: KO116_02004.
* 10-Formyltetrahydrofolate => Tetrahydrofolate. 10-Formyltetrahydrofolate + H2O <=> Formate + Tetrahydrofolate (R00944, EC 3.5.1.10). Catalysed by formyltetrahydrofolate deformylase: KO116_00423, KO116_00443, KO116_00542, KO116_02026.
* 10-Formyltetrahydrofolate <=> Tetrahydrofolate. 10-Formyltetrahydrofolate + 5'-Phosphoribosylglycinamide <=> Tetrahydrofolate + 5'-Phosphoribosyl-N-formylglycinamide (R04325, EC 2.1.2.2). Catalysed by phosphoribosylglycinamide formyltransferase 1: KO116_02004.
* 10-Formyltetrahydrofolate <=> Tetrahydrofolate. 10-Formyltetrahydrofolate + 1-(5'-Phosphoribosyl)-5-amino-4-imidazolecarboxamide <=> Tetrahydrofolate + 1-(5'-Phosphoribosyl)-5-formamido-4-imidazolecarboxamide (R04560, EC 2.1.2.3). Catalysed by phosphoribosylaminoimidazolecarboxamide formyltransferase / IMP cyclohydrolase: KO116_02418.
* L-Homocysteine => L-Methionine. S-Methyl-L-methionine + L-Homocysteine <=> 2 L-Methionine (R11063, EC 2.1.1.10). Catalysed by homocysteine S-methyltransferase: KO116_01562.
* Folate => Tetrahydrofolate. Tetrahydrofolate + 2 NAD+ <=> Folate + 2 NADH + 2 H+ (R00937, EC 1.5.1.3). Catalysed by dihydrofolate reductase: KO116_02966.
* Folate => Tetrahydrofolate. Tetrahydrofolate + 2 NADP+ <=> Folate + 2 NADPH + 2 H+ (R00940, EC 1.5.1.3). Catalysed by dihydrofolate reductase: KO116_02966.
* Folate <=> Dihydrofolate. Dihydrofolate + NAD+ <=> Folate + NADH + H+ (R02235, EC 1.5.1.3). Catalysed by dihydrofolate reductase: KO116_02966.
* Folate <=> Dihydrofolate. Dihydrofolate + NADP+ <=> Folate + NADPH + H+ (R02236, EC 1.5.1.3). Catalysed by dihydrofolate reductase: KO116_02966.

Other genes on the map:
* KO116_02302: Glycine dehydrogenase (decarboxylating) [K00281; EC 1.4.4.2]
* KO116_02189: Dihydrolipoyl dehydrogenase [K00382; EC 1.8.1.4]
* KO116_03164: dihydrolipoamide dehydrogenase [K00382; EC 1.8.1.4]
* KO116_02301: Glycine cleavage system H protein [K02437]

Modules complete in this genome:
* Betaine biosynthesis, choline => betaine (M00555)
* Glycine cleavage system (M00621)
